Drug metabolism in Staphylococcus aureus M0871
Subsystem of AGORA2 Staphylococcus aureus M0871, a genome-scale metabolic model of Staphylococcus aureus M0871, version 2.01. It holds 4 reactions and 3 genes.

1. 5-aminosalicylic acid acetylation (AC5ASAe)
   5-Aminosalicylic Acid (Mesalamine) [extracellular space] + Acetyl-CoA [cytosol] → N-Acetyl-5-Aminosalicylic Acid [extracellular space] + CoA [cytosol]
   Genes: 1213729.3.2576_49.peg

2. Glycerone Phosphate Phosphohydrolase (Fostamatinib) (ALKP_R788e)
   O2 [extracellular space] + R788 (Fostamatinib) [extracellular space] → CO2 [extracellular space] + H+ [cytosol] + phosphate [cytosol] + R406 [extracellular space]
   Genes: 1213729.3.2505.peg

3. Cytidine Deaminase (Gemcitabine) (DFDCYTDD)
   Gemcitabine + H2O + H+ → 2,2-Difluorodeoxyuridine + Ammonium  (cytosol)
   Genes: 1213729.3.1434.peg

4. 5-aminosalicylic acid acetylation (ISNZDAe)
   Acetyl-CoA [cytosol] + Isoniazid [extracellular space] ⇌ N-Acetylisoniazid [extracellular space] + CoA [cytosol]
   Genes: 1213729.3.2576_49.peg